AGORA2 Lactobacillus casei W56: Pentose and glucuronate interconversions
Organism: Lactobacillus casei W56
16 reactions and 22 genes.
Reactions are grouped by the subsystem they have in other AGORA2 strains.

- D-Arabinonate ⇌ 2-Dehydro-3-deoxy-D-xylonate + Water in the cytoplasm. D-Arabinonate hydro-lyase, encoded by WP_012491006.1.
- L-arabinitol + Nicotinamide adenine dinucleotide phosphate ⇌ L-arabinose + proton + Nicotinamide adenine dinucleotide phosphate - reduced in the cytoplasm. L-arabinitol:NADP oxidoreductase (EC 1.1.1.21), encoded by BN194_RS01070.
- L-arabinose ⇌ L-Ribulose in the cytoplasm. L-arabinose isomerase (EC 5.3.1.4), encoded by BN194_RS01430 or WP_012490883.1 or WP_012491089.1 or BN194_RS03105.
- 2-Dehydro-3-deoxy-D-gluconate + ATP → 2-Dehydro-3-deoxy-D-gluconate 6-phosphate + ADP + proton in the cytoplasm. 2-dehydro-3-deoxygluconokinase (EC 2.7.1.178, 2.7.1.45), encoded by BN194_RS01580 or BN194_RS03750.
- 2-Dehydro-3-deoxy-D-gluconate + Nicotinamide adenine dinucleotide ⇌ 2,5-Diketo-3-deoxy-D-gluconate + proton + Nicotinamide adenine dinucleotide - reduced in the cytoplasm. 2-deoxy-D-gluconate 3-dehydrogenase, encoded by BN194_RS14035 or WP_003567943.1.
- 2-Deoxy-D-gluconate + Nicotinamide adenine dinucleotide ⇌ 3-Dehydro-2-deoxy-D-gluconate + proton + Nicotinamide adenine dinucleotide - reduced in the cytoplasm. 2-deoxy-D-gluconate 3-dehydrogenase, encoded by BN194_RS14035 or WP_003567943.1.
- D-ribose ⇌ D-ribulose in the cytoplasm. D ribose aldose ketose isomerase, encoded by BN194_RS00385.
- Nicotinamide adenine dinucleotide + D Ribitol 5 phosphate ⇌ 2 proton + Nicotinamide adenine dinucleotide - reduced + D-ribulose 5-phosphate(2-) in the cytoplasm. D-Ribitol-5-phosphate:NAD+ 2-oxidoreductase, encoded by WP_012492113.1.
- D-ribulose 5-phosphate(2-) ⇌ D-Arabinose 5-phosphate in the cytoplasm. arabinose-5-phosphate isomerase (EC 5.3.1.13), encoded by BN194_RS14030.
- Nicotinamide adenine dinucleotide phosphate + D Ribitol 5 phosphate ⇌ 2 proton + Nicotinamide adenine dinucleotide phosphate - reduced + D-ribulose 5-phosphate(2-) in the cytoplasm. D-Ribitol-5-phosphate:NADP+ 2-oxidoreductase, encoded by WP_012492113.1.
- L-Ribulose 5-phosphate ⇌ L-Xylulose 5-phosphate in the cytoplasm. L-ribulose-5-phosphate 3-epimerase, encoded by 1215914.3.1874_38.peg or 1215914.3.3004_38.peg.
- L-Ribulose 5-phosphate ⇌ D-xylulose 5-phosphate(2-) in the cytoplasm. L-ribulose-phosphate 4-epimerase (EC 5.1.3.4), encoded by WP_003568027.1 or BN194_RS14260.
- L-Xylulose 1-phosphate → Dihydroxyacetone phosphate + glycolaldehyde in the cytoplasm. Rhamnulose-1-phosphate aldolase (xylulose-1-phosphate) (EC 4.1.2.19), encoded by BN194_RS00840 or BN194_RS14360.
- Undecaprenyl phosphate + UDP-D-galactose(2-) ⇌ alpha-D-Galactosyl-diphosphoundecaprenol + UMP in the cytoplasm. UDP galactose:undecaprenyl-phosphate galactose phosphotransferase, encoded by BN194_RS10905.
- Water + 2 Nicotinamide adenine dinucleotide + UDPglucose ⇌ 3 proton + 2 Nicotinamide adenine dinucleotide - reduced + UDP-D-glucuronate in the cytoplasm. UDPglucoseNAD+ oxidoreductase (EC 1.1.1.22), no gene assigned.
- aldehydo-D-xylose ⇌ D-xylulose in the cytoplasm. xylose isomerase (EC 5.3.1.5), encoded by BN194_RS06335 or WP_014566769.1.

Genes: BN194_RS14030, WP_012491006.1, BN194_RS01070, BN194_RS01430, WP_012490883.1, WP_012491089.1, BN194_RS03105, BN194_RS01580, BN194_RS03750, BN194_RS14035, WP_003567943.1, BN194_RS00385, WP_012492113.1, 1215914.3.1874_38.peg, 1215914.3.3004_38.peg, WP_003568027.1, BN194_RS14260, BN194_RS00840, BN194_RS14360, BN194_RS10905, BN194_RS06335, WP_014566769.1